A KEGG organism pathway
Organism: Legionella cardiaca (Prokaryotes > Bacteria > other Gammaproteobacteria > Legionella)
Projected from a reference pathway through KEGG orthologs, so not all of it need apply to this organism.
Only part of this genome's gene assignments is listed here.

Reaction sequence 1:
1) alpha-D-Glucose => alpha-D-Glucose 6-phosphate. ATP + alpha-D-Glucose <=> ADP + alpha-D-Glucose 6-phosphate (R01786, EC 2.7.1.2). Catalysed by glucokinase: PXX05_06555.
2) alpha-D-Glucose 6-phosphate <=> D-Fructose 6-phosphate (R13199, EC 5.3.1.9). Catalysed by glucose-6-phosphate isomerase: pgi (PXX05_08000).
3) D-Fructose 6-phosphate => D-Fructose 1,6-bisphosphate. ATP + D-Fructose 6-phosphate <=> ADP + D-Fructose 1,6-bisphosphate (R00756, EC 2.7.1.11). Catalysed by ATP-dependent phosphofructokinase / diphosphate-dependent phosphofructokinase: PXX05_09255.
4) D-Fructose 1,6-bisphosphate <=> Glycerone phosphate + D-Glyceraldehyde 3-phosphate (R01068, EC 4.1.2.13). Catalysed by fructose-bisphosphate aldolase, class I: PXX05_01180.
5) Glycerone phosphate <=> D-Glyceraldehyde 3-phosphate. D-Glyceraldehyde 3-phosphate <=> Glycerone phosphate (R01015, EC 5.3.1.1). Catalysed by triosephosphate isomerase (TIM): tpiA (PXX05_14800).
6) D-Glyceraldehyde 3-phosphate <=> 3-Phospho-D-glyceroyl phosphate. D-Glyceraldehyde 3-phosphate + Orthophosphate + NAD+ <=> 3-Phospho-D-glyceroyl phosphate + NADH + H+ (R01061, EC 1.2.1.12). Catalysed by glyceraldehyde 3-phosphate dehydrogenase (phosphorylating): gap (PXX05_12515).
7) 3-Phospho-D-glyceroyl phosphate <=> 3-Phospho-D-glycerate. ATP + 3-Phospho-D-glycerate <=> ADP + 3-Phospho-D-glyceroyl phosphate (R01512, EC 2.7.2.3). Catalysed by phosphoglycerate kinase: PXX05_12520.
8) 3-Phospho-D-glycerate <=> 2-Phospho-D-glycerate. 2-Phospho-D-glycerate <=> 3-Phospho-D-glycerate (R01518, EC 5.4.2.12). Catalysed by 2,3-bisphosphoglycerate-independent phosphoglycerate mutase: gpmI (PXX05_01290).
9) 2-Phospho-D-glycerate <=> Phosphoenolpyruvate. 2-Phospho-D-glycerate <=> Phosphoenolpyruvate + H2O (R00658, EC 4.2.1.11). Catalysed by enolase 1/2/3: eno (PXX05_10910).
10) Phosphoenolpyruvate => Pyruvate. ATP + Pyruvate <=> ADP + Phosphoenolpyruvate (R00200, EC 2.7.1.40). Catalysed by pyruvate kinase: pyk (PXX05_12525).

Reaction sequence 2:
1) Acetyl-CoA + Oxaloacetate <=> Citrate. Citrate + CoA <=> Acetyl-CoA + H2O + Oxaloacetate (R00351, EC 2.3.3.1, 2.3.3.5). Catalysed by citrate synthase: gltA (PXX05_04820); 2-methylcitrate synthase: prpC (PXX05_06090).
2) Citrate => Isocitrate. Citrate <=> cis-Aconitate + H2O (R01325, EC 4.2.1.3). Catalysed by aconitate hydratase A / 2-methylisocitrate dehydratase: acnA (PXX05_06780). Then: Isocitrate <=> cis-Aconitate + H2O (R01900, EC 4.2.1.3). Catalysed by aconitate hydratase A / 2-methylisocitrate dehydratase: acnA. Alternatively: Citrate <=> Isocitrate (R01324, EC 4.2.1.3). Catalysed by aconitate hydratase A / 2-methylisocitrate dehydratase: acnA.
3) Isocitrate => 2-Oxoglutarate. Isocitrate + NADP+ <=> Oxalosuccinate + NADPH + H+ (R01899, EC 1.1.1.42). Catalysed by isocitrate dehydrogenase: icd (PXX05_07805). Then: Oxalosuccinate <=> 2-Oxoglutarate + CO2 (R00268, EC 1.1.1.42). Catalysed by isocitrate dehydrogenase: icd. Alternatively: Isocitrate + NADP+ <=> 2-Oxoglutarate + CO2 + NADPH + H+ (R00267, EC 1.1.1.42). Catalysed by isocitrate dehydrogenase: icd.
4) 2-Oxoglutarate + Enzyme N6-(lipoyl)lysine => [Dihydrolipoyllysine-residue succinyltransferase] S-succinyldihydrolipoyllysine. 2-Oxoglutarate + Thiamin diphosphate <=> 3-Carboxy-1-hydroxypropyl-ThPP + CO2 (R00621, EC 1.2.4.2). Catalysed by 2-oxoglutarate dehydrogenase E1 component: PXX05_15070. Then: 3-Carboxy-1-hydroxypropyl-ThPP + Enzyme N6-(lipoyl)lysine <=> [Dihydrolipoyllysine-residue succinyltransferase] S-succinyldihydrolipoyllysine + Thiamin diphosphate (R03316, EC 1.2.4.2). Catalysed by 2-oxoglutarate dehydrogenase E1 component: PXX05_15070. Alternatively: 2-Oxoglutarate + Enzyme N6-(lipoyl)lysine <=> [Dihydrolipoyllysine-residue succinyltransferase] S-succinyldihydrolipoyllysine + CO2 (R01700, EC 1.2.4.2). Catalysed by 2-oxoglutarate dehydrogenase E1 component: PXX05_15070.
5) [Dihydrolipoyllysine-residue succinyltransferase] S-succinyldihydrolipoyllysine => Succinyl-CoA + Enzyme N6-(dihydrolipoyl)lysine. Succinyl-CoA + Enzyme N6-(dihydrolipoyl)lysine <=> CoA + [Dihydrolipoyllysine-residue succinyltransferase] S-succinyldihydrolipoyllysine (R02570, EC 2.3.1.61). Catalysed by 2-oxoglutarate dehydrogenase E2 component (dihydrolipoamide succinyltransferase): odhB (PXX05_15075).
6) Enzyme N6-(dihydrolipoyl)lysine => Enzyme N6-(lipoyl)lysine. Enzyme N6-(dihydrolipoyl)lysine + NAD+ <=> Enzyme N6-(lipoyl)lysine + NADH + H+ (R07618, EC 1.8.1.4). Catalysed by dihydrolipoyl dehydrogenase: lpdA (PXX05_04765).
Alternative to steps 4-5: 2-Oxoglutarate <=> Succinyl-CoA. 2 Reduced ferredoxin + Succinyl-CoA + CO2 + 2 H+ <=> 2 Oxidized ferredoxin + 2-Oxoglutarate + CoA (R01197, EC 1.2.7.11, 1.2.7.3). Catalysed by 2-oxoglutarate/2-oxoacid ferredoxin oxidoreductase subunit alpha: PXX05_03525; 2-oxoglutarate/2-oxoacid ferredoxin oxidoreductase subunit beta: PXX05_03530.
7) Succinyl-CoA <=> Succinate. ATP + Succinate + CoA <=> ADP + Orthophosphate + Succinyl-CoA (R00405, EC 6.2.1.5). Catalysed by succinyl-CoA synthetase alpha subunit: sucD (PXX05_00010); succinyl-CoA synthetase beta subunit: sucC (PXX05_00005).
8) Succinate <=> Fumarate. Quinone + Succinate <=> Hydroquinone + Fumarate (R02164, EC 1.3.5.1). Catalysed by succinate dehydrogenase flavoprotein subunit: sdhA (PXX05_15060); succinate dehydrogenase iron-sulfur subunit: PXX05_15065; succinate dehydrogenase cytochrome b subunit: sdhC (PXX05_15050); succinate dehydrogenase membrane anchor subunit: sdhD (PXX05_15055).
9) Fumarate <=> (S)-Malate. (S)-Malate <=> Fumarate + H2O (R01082, EC 4.2.1.2). Catalysed by fumarate hydratase, class II: fumC (PXX05_13905).
10) (S)-Malate <=> Oxaloacetate. (S)-Malate + NAD+ <=> Oxaloacetate + NADH + H+ (R00342, EC 1.1.1.37). Catalysed by malate dehydrogenase: PXX05_01070.

Reaction sequence 3 (genes listed for only part of it):
1) Oxaloacetate + Propanoyl-CoA <=> 2-Methylcitrate. 2-Methylcitrate + CoA <=> Propanoyl-CoA + Oxaloacetate + H2O (R00931, EC 2.3.3.5). Catalysed by 2-methylcitrate synthase: prpC.
2) 2-Methylcitrate => 2-Methyl-trans-aconitate. Reaction R11263.
3) 2-Methyl-trans-aconitate => (Z)-But-2-ene-1,2,3-tricarboxylate. Reaction R11264.
Alternative to steps 2-3: 2-Methylcitrate => (Z)-But-2-ene-1,2,3-tricarboxylate. 2-Methylcitrate <=> (Z)-But-2-ene-1,2,3-tricarboxylate + H2O (R04424, EC 4.2.1.79). Catalysed by 2-methylcitrate dehydratase: PXX05_06085.
4) (Z)-But-2-ene-1,2,3-tricarboxylate <=> (2S,3R)-3-Hydroxybutane-1,2,3-tricarboxylate. (2S,3R)-3-Hydroxybutane-1,2,3-tricarboxylate <=> (Z)-But-2-ene-1,2,3-tricarboxylate + H2O (R04425, EC 4.2.1.99). Catalysed by aconitate hydratase A / 2-methylisocitrate dehydratase: acnA.
5) (2S,3R)-3-Hydroxybutane-1,2,3-tricarboxylate <=> Succinate. (2S,3R)-3-Hydroxybutane-1,2,3-tricarboxylate <=> Pyruvate + Succinate (R00409, EC 4.1.3.30). Catalysed by methylisocitrate lyase: prpB (PXX05_06095).
6) Succinate <=> Fumarate. Reaction R02164 (sdhA, PXX05_15065, sdhC, sdhD), as in step 8 of reaction sequence 2.
7) Fumarate <=> (S)-Malate. Reaction R01082 (fumC), as in step 9 of reaction sequence 2.
8) (S)-Malate <=> Oxaloacetate. Reaction R00342 (PXX05_01070), as in step 10 of reaction sequence 2.

Reaction sequence 4:
1) beta-D-Glucose 6-phosphate => D-Glucono-1,5-lactone 6-phosphate. beta-D-Glucose 6-phosphate + NADP+ <=> D-Glucono-1,5-lactone 6-phosphate + NADPH + H+ (R02736, EC 1.1.1.363, 1.1.1.49). Catalysed by glucose-6-phosphate 1-dehydrogenase: zwf (PXX05_06570).
2) D-Glucono-1,5-lactone 6-phosphate => 6-Phospho-D-gluconate. D-Glucono-1,5-lactone 6-phosphate + H2O <=> 6-Phospho-D-gluconate (R02035, EC 3.1.1.31). Catalysed by 6-phosphogluconolactonase: pgl (PXX05_06565).
3) 6-Phospho-D-gluconate => 2-Dehydro-3-deoxy-6-phospho-D-gluconate. 6-Phospho-D-gluconate <=> 2-Dehydro-3-deoxy-6-phospho-D-gluconate + H2O (R02036, EC 4.2.1.12). Catalysed by phosphogluconate dehydratase: edd (PXX05_06560).
4) 2-Dehydro-3-deoxy-6-phospho-D-gluconate <=> D-Glyceraldehyde 3-phosphate + Pyruvate (R05605, EC 4.1.2.14). Catalysed by 2-dehydro-3-deoxyphosphogluconate aldolase / (4S)-4-hydroxy-2-oxoglutarate aldolase: PXX05_03475, PXX05_06550.

Reaction sequence 5:
1) Glycine + Lipoylprotein <=> [Protein]-S8-aminomethyldihydrolipoyllysine + CO2 (R03425, EC 1.4.4.2). Catalysed by glycine cleavage system P protein (glycine dehydrogenase) subunit 1: gcvPA (PXX05_12680); glycine cleavage system P protein (glycine dehydrogenase) subunit 2: gcvPB (PXX05_12690).
2) [Protein]-S8-aminomethyldihydrolipoyllysine + Tetrahydrofolate <=> Dihydrolipoylprotein + 5,10-Methylenetetrahydrofolate + Ammonia (R04125, EC 2.1.2.10). Catalysed by glycine cleavage system T protein (aminomethyltransferase): gcvT (PXX05_12670).
3) Dihydrolipoylprotein => Lipoylprotein. Dihydrolipoylprotein + NAD+ <=> Lipoylprotein + NADH + H+ (R03815, EC 1.8.1.4). Catalysed by dihydrolipoyl dehydrogenase: lpdA.
4) From the substrate of step 2: Glycine + Tetrahydrofolate => Ammonia + 5,10-Methylenetetrahydrofolate. Glycine + Tetrahydrofolate + NAD+ <=> 5,10-Methylenetetrahydrofolate + Ammonia + CO2 + NADH + H+ (R01221, EC 1.4.1.27). Catalysed by glycine cleavage system P protein (glycine dehydrogenase) subunit 1: gcvPA; glycine cleavage system P protein (glycine dehydrogenase) subunit 2: gcvPB; dihydrolipoyl dehydrogenase: lpdA; glycine cleavage system T protein (aminomethyltransferase): gcvT; glycine cleavage system H protein: gcvH (PXX05_12675).

Reaction sequence 6:
1) Acetyl-CoA <=> Acetyl phosphate. Acetyl-CoA + Orthophosphate <=> CoA + Acetyl phosphate (R00230, EC 2.3.1.8). Catalysed by phosphate acetyltransferase: PXX05_00850, PXX05_10750; phosphate acetyltransferase: pta (PXX05_06130).
2) Acetyl phosphate <=> Acetate. ATP + Acetate <=> ADP + Acetyl phosphate (R00315, EC 2.7.2.1). Catalysed by acetate kinase: PXX05_00840, PXX05_06135, PXX05_10745.

Reaction sequence 7 (genes listed for only part of it):
1) Acetyl-CoA <=> Pyruvate. 2 Reduced ferredoxin + Acetyl-CoA + CO2 + 2 H+ <=> 2 Oxidized ferredoxin + Pyruvate + CoA (R01196, EC 1.2.7.11). Catalysed by 2-oxoglutarate/2-oxoacid ferredoxin oxidoreductase subunit alpha: PXX05_03525; 2-oxoglutarate/2-oxoacid ferredoxin oxidoreductase subunit beta: PXX05_03530.
2) Pyruvate => Phosphoenolpyruvate. ATP + Pyruvate + H2O <=> AMP + Phosphoenolpyruvate + Orthophosphate (R00199, EC 2.7.9.2). Catalysed by pyruvate, water dikinase: ppsA (PXX05_07855).
3) Phosphoenolpyruvate => Oxaloacetate. Reaction R00345.
Alternative to steps 2-3: Pyruvate => Oxaloacetate. ATP + Pyruvate + HCO3- <=> ADP + Orthophosphate + Oxaloacetate (R00344, EC 6.4.1.1). Catalysed by pyruvate carboxylase subunit A: PXX05_14970; pyruvate carboxylase subunit B: oadA (PXX05_01155).
4) Oxaloacetate <=> (S)-Malate. Reaction R00342 (PXX05_01070), as in step 10 of reaction sequence 2.
5) (S)-Malate <=> Fumarate. Reaction R01082 (fumC), as in step 9 of reaction sequence 2.
6) Fumarate <=> Succinate. Reaction R02164 (sdhA, PXX05_15065, sdhC, sdhD), as in step 8 of reaction sequence 2.
7) Succinate <=> Succinyl-CoA. Reaction R00405 (sucD, sucC), as in step 7 of reaction sequence 2.
8) Succinyl-CoA <=> 2-Oxoglutarate. Reaction R01197 (PXX05_03525, PXX05_03530), as in the alternative to steps 4-5 of reaction sequence 2.
9) 2-Oxoglutarate <=> Isocitrate. Reaction R00267 (icd), as in step 3 of reaction sequence 2.
10) Isocitrate => cis-Aconitate. Reaction R01900 (acnA), as in step 2 of reaction sequence 2.
11) cis-Aconitate => Citrate. Reaction R01325 (acnA), as in step 2 of reaction sequence 2.
12) Citrate => (3S)-Citryl-CoA. Reaction R01322.
13) (3S)-Citryl-CoA => Oxaloacetate + Acetyl-CoA. Reaction R00354.

Reaction sequence 8 (genes listed for only part of it):
1) CO2 + D-Ribulose 1,5-bisphosphate => 3-Phospho-D-glycerate. Reaction R00024.
2) 3-Phospho-D-glycerate <=> 3-Phospho-D-glyceroyl phosphate. Reaction R01512 (PXX05_12520), as in step 7 of reaction sequence 1.
3) 3-Phospho-D-glyceroyl phosphate <=> D-Glyceraldehyde 3-phosphate. Reaction R01061 (gap), as in step 6 of reaction sequence 1.
4) D-Glyceraldehyde 3-phosphate <=> Glycerone phosphate. Reaction R01015 (tpiA), as in step 5 of reaction sequence 1.
5) D-Glyceraldehyde 3-phosphate + Glycerone phosphate <=> D-Fructose 1,6-bisphosphate. Reaction R01068 (PXX05_01180), as in step 4 of reaction sequence 1.
6) D-Fructose 1,6-bisphosphate => D-Fructose 6-phosphate. Reaction R00762.
7) D-Fructose 6-phosphate + D-Glyceraldehyde 3-phosphate <=> D-Erythrose 4-phosphate + D-Xylulose 5-phosphate (R01067, EC 2.2.1.1). Catalysed by transketolase: tkt (PXX05_12510).
8) D-Erythrose 4-phosphate + Glycerone phosphate => Sedoheptulose 1,7-bisphosphate. Sedoheptulose 1,7-bisphosphate <=> Glycerone phosphate + D-Erythrose 4-phosphate (R01829, EC 4.1.2.13). Catalysed by fructose-bisphosphate aldolase, class I: PXX05_01180.
9) From the product of step 7: D-Erythrose 4-phosphate + D-Fructose 6-phosphate <=> Sedoheptulose 7-phosphate + D-Glyceraldehyde 3-phosphate. Reaction R08575.
10) From the product of step 8: Sedoheptulose 1,7-bisphosphate => Sedoheptulose 7-phosphate. Reaction R01845.
11) Sedoheptulose 7-phosphate + D-Glyceraldehyde 3-phosphate <=> D-Ribose 5-phosphate + D-Xylulose 5-phosphate (R01641, EC 2.2.1.1). Catalysed by transketolase: tkt.
12) D-Ribose 5-phosphate <=> D-Ribulose 5-phosphate (R01056, EC 5.3.1.6). Catalysed by ribose 5-phosphate isomerase A: rpiA (PXX05_14235).
13) From the product of step 11: D-Xylulose 5-phosphate <=> D-Ribulose 5-phosphate. D-Ribulose 5-phosphate <=> D-Xylulose 5-phosphate (R01529, EC 5.1.3.1). Catalysed by ribulose-phosphate 3-epimerase: rpe (PXX05_08360).
14) D-Ribulose 5-phosphate => D-Ribulose 1,5-bisphosphate. Reaction R01523.

Further reactions:
Acetyl-CoA => Malonyl-CoA. ATP + Acetyl-CoA + HCO3- <=> ADP + Orthophosphate + Malonyl-CoA (R00742, EC 6.4.1.2). Catalysed by acetyl-CoA carboxylase, biotin carboxylase subunit: accC (PXX05_01135); acetyl-CoA carboxylase carboxyl transferase subunit alpha: PXX05_07970; acetyl-CoA carboxylase carboxyl transferase subunit beta: accD (PXX05_05040); acetyl-CoA carboxylase biotin carboxyl carrier protein: accB (PXX05_01140).
3-Hydroxypropionyl-CoA => Propenoyl-CoA. 3-Hydroxypropionyl-CoA <=> Propenoyl-CoA + H2O (R03045, EC 4.2.1.17). Catalysed by 3-hydroxyacyl-CoA dehydrogenase / enoyl-CoA hydratase / 3-hydroxybutyryl-CoA epimerase: PXX05_06440.
Crotonoyl-CoA <=> (S)-3-Hydroxybutanoyl-CoA. (S)-3-Hydroxybutanoyl-CoA <=> Crotonoyl-CoA + H2O (R03026, EC 4.2.1.150, 4.2.1.17). Catalysed by short-chain-enoyl-CoA hydratase: PXX05_07490; 3-hydroxyacyl-CoA dehydrogenase / enoyl-CoA hydratase / 3-hydroxybutyryl-CoA epimerase: PXX05_06440.
(S)-3-Hydroxybutanoyl-CoA <=> Acetoacetyl-CoA. (S)-3-Hydroxybutanoyl-CoA + NAD+ <=> Acetoacetyl-CoA + NADH + H+ (R01975, EC 1.1.1.35). Catalysed by 3-hydroxyacyl-CoA dehydrogenase / enoyl-CoA hydratase / 3-hydroxybutyryl-CoA epimerase: PXX05_06440; 3-hydroxyacyl-CoA dehydrogenase: PXX05_05095.
Acetoacetyl-CoA <=> Acetyl-CoA. 2 Acetyl-CoA <=> CoA + Acetoacetyl-CoA (R00238, EC 2.3.1.9). Catalysed by acetyl-CoA C-acetyltransferase: PXX05_06445, PXX05_09435, PXX05_09990.
Acetoacetyl-CoA <=> (R)-3-Hydroxybutanoyl-CoA. (R)-3-Hydroxybutanoyl-CoA + NADP+ <=> Acetoacetyl-CoA + NADPH + H+ (R01977, EC 1.1.1.36). Catalysed by acetoacetyl-CoA reductase: phbB (PXX05_00105), phbB (PXX05_00110).
Glycine => L-Serine. 5,10-Methylenetetrahydrofolate + Glycine + H2O <=> Tetrahydrofolate + L-Serine (R00945, EC 2.1.2.1). Catalysed by glycine hydroxymethyltransferase: PXX05_02545.
Hydroxypyruvate => D-Glycerate. D-Glycerate + NAD+ <=> Hydroxypyruvate + NADH + H+ (R01388, EC 1.1.1.29). Catalysed by glycerate dehydrogenase: PXX05_01515.
beta-D-Glucose 6-phosphate => D-Glucono-1,5-lactone 6-phosphate. beta-D-Glucose 6-phosphate + NAD+ <=> D-Glucono-1,5-lactone 6-phosphate + NADH + H+ (R10907, EC 1.1.1.363). Catalysed by glucose-6-phosphate 1-dehydrogenase: zwf.
(S)-Malate <=> Pyruvate. (S)-Malate + NAD+ <=> Pyruvate + CO2 + NADH + H+ (R00214, EC 1.1.1.38). Catalysed by malate dehydrogenase (oxaloacetate-decarboxylating): PXX05_04495, PXX05_08800.
Acetate => Acetyl-CoA. ATP + Acetate + CoA <=> AMP + Diphosphate + Acetyl-CoA (R00235, EC 6.2.1.1). Catalysed by acetyl-CoA synthetase: acs (PXX05_12575).
10-Formyltetrahydrofolate => 5,10-Methenyltetrahydrofolate. 5,10-Methenyltetrahydrofolate + H2O <=> 10-Formyltetrahydrofolate + H+ (R01655, EC 3.5.4.9). Catalysed by methylenetetrahydrofolate dehydrogenase (NADP+) / methenyltetrahydrofolate cyclohydrolase: folD (PXX05_04615).
5,10-Methenyltetrahydrofolate => 5,10-Methylenetetrahydrofolate. 5,10-Methylenetetrahydrofolate + NADP+ <=> 5,10-Methenyltetrahydrofolate + NADPH (R01220, EC 1.5.1.5). Catalysed by methylenetetrahydrofolate dehydrogenase (NADP+) / methenyltetrahydrofolate cyclohydrolase: folD.
3-Oxopropanoate => Acetyl-CoA. 3-Oxopropanoate + CoA + NAD+ <=> Acetyl-CoA + CO2 + NADH + H+ (R00705, EC 1.2.1.18, 1.2.1.27). Catalysed by malonate-semialdehyde dehydrogenase (acetylating) / methylmalonate-semialdehyde dehydrogenase: PXX05_12565.
3-Oxopropanoate => Acetyl-CoA. 3-Oxopropanoate + CoA + NADP+ <=> Acetyl-CoA + CO2 + NADPH + H+ (R00706, EC 1.2.1.18). Catalysed by malonate-semialdehyde dehydrogenase (acetylating) / methylmalonate-semialdehyde dehydrogenase: PXX05_12565.
(S)-Malate <=> Pyruvate + CO2. (S)-Malate + NADP+ <=> Pyruvate + CO2 + NADPH + H+ (R00216, EC 1.1.1.40). Catalysed by malate dehydrogenase (oxaloacetate-decarboxylating)(NADP+): PXX05_00605.
3-Phosphonooxypyruvate => O-Phospho-L-serine. O-Phospho-L-serine + 2-Oxoglutarate <=> 3-Phosphonooxypyruvate + L-Glutamate (R04173, EC 2.6.1.52). Catalysed by phosphoserine aminotransferase: serC (PXX05_04835).
O-Acetyl-L-serine + Hydrogen sulfide => L-Cysteine. O-Acetyl-L-serine + Hydrogen sulfide <=> L-Cysteine + Acetate (R00897, EC 2.5.1.47). Catalysed by cysteine synthase: PXX05_14225.
D-Ribose 5-phosphate <=> 5-Phospho-alpha-D-ribose 1-diphosphate. ATP + D-Ribose 5-phosphate <=> AMP + 5-Phospho-alpha-D-ribose 1-diphosphate (R01049, EC 2.7.6.1). Catalysed by ribose-phosphate pyrophosphokinase: PXX05_00055, PXX05_04325.
Pyruvate => Acetyl-CoA. Pyruvate + CoA + NAD+ <=> Acetyl-CoA + CO2 + NADH + H+ (R00209, EC 1.2.1.104). Catalysed by pyruvate dehydrogenase E1 component: aceE (PXX05_04755); dihydrolipoyl dehydrogenase: lpdA; pyruvate dehydrogenase E2 component (dihydrolipoyllysine-residue acetyltransferase): aceF (PXX05_04760).
2-Oxoglutarate => Succinyl-CoA. 2-Oxoglutarate + CoA + NAD+ <=> Succinyl-CoA + CO2 + NADH + H+ (R08549, EC 1.2.1.105). Catalysed by 2-oxoglutarate dehydrogenase E1 component: PXX05_15070; dihydrolipoyl dehydrogenase: lpdA; 2-oxoglutarate dehydrogenase E2 component (dihydrolipoamide succinyltransferase): odhB.
alpha-D-Glucose 6-phosphate <=> beta-D-Fructose 6-phosphate (R02740, EC 5.3.1.9). Catalysed by glucose-6-phosphate isomerase: pgi.
L-Serine => Ammonia + Pyruvate. L-Serine <=> Pyruvate + Ammonia (R00220, EC 4.3.1.17, 4.3.1.19). Catalysed by L-serine dehydratase: PXX05_07950; L-serine/L-threonine ammonia-lyase: PXX05_06535.

The pathway described above: Carbon metabolism - Legionella cardiaca
KEGG pathway lcad01200
Class: Pathway map

Modules complete in this genome:
Citrate cycle, first carbon oxidation, oxaloacetate => 2-oxoglutarate (M00010)
Citrate cycle, second carbon oxidation, 2-oxoglutarate => oxaloacetate (M00011)
Glycolysis, core module involving three-carbon compounds (M00002)
PRPP biosynthesis, ribose-5P => PRPP (M00005)
Glycolysis (Embden-Meyerhof pathway), glucose => pyruvate (M00001)
Entner-Doudoroff pathway, glucose-6P => glyceraldehyde-3P + pyruvate (M00008)
Citrate cycle (TCA cycle, Krebs cycle) (M00009)
Glycine cleavage system (M00621)
Phosphate acetyltransferase-acetate kinase pathway, acetyl-CoA => acetate (M00579)
Pyruvate oxidation, pyruvate => acetyl-CoA (M00307)
Methylcitrate cycle (M00982)
